One subsystem of AGORA2 Salmonella enterica subsp enterica serovar Agona str 08 A 05, a genome-scale metabolic model of Salmonella enterica subsp enterica serovar Agona str 08 A 05, version 2.01: 433 reactions (part 1 of 2).

1. (S)-propane-1,2-diol diffusion extracellular to periplasm
   (S)-propane-1,2-diol [extracellular space] <-> (S)-propane-1,2-diol [periplasm]

2. S-Propane-1,2-diol facilitated transport, periplasmatic
   (S)-propane-1,2-diol [periplasm] <-> (S)-propane-1,2-diol [cytosol]

3. 1,5-Diaminopentane diffusion extracellular to periplasm
   1,5-Diaminopentane [extracellular space] <-> 1,5-Diaminopentane [periplasm]

4. Lysine/Cadaverine antiporter, periplasmatic
   1,5-Diaminopentane [cytosol] + H+ [periplasm] + L-lysine [periplasm] <-> 1,5-Diaminopentane [periplasm] + H+ [cytosol] + L-lysine [cytosol]

5. L-lysine reversible transport via proton symport, periplasmatic
   H+ [periplasm] + L-lysine [periplasm] <-> H+ [cytosol] + L-lysine [cytosol]

6. L-lysine transport out via proton antiport (cytoplasm to extracellular), periplasmatic
   H+ [periplasm] + L-lysine [cytosol] -> H+ [cytosol] + L-lysine [periplasm]

7. L-lysine diffusion extracellular to periplasm
   L-lysine [extracellular space] <-> L-lysine [periplasm]

8. 1,5-Diaminopentane (cadaverine) export, periplasmatic
   1,5-Diaminopentane [cytosol] -> 1,5-Diaminopentane [periplasm]

9. 2-Dehydro-3-deoxy-D-gluconate diffusion extracellular to periplasm
   2-Dehydro-3-deoxy-D-gluconate [extracellular space] <-> 2-Dehydro-3-deoxy-D-gluconate [periplasm]

10. 2-dehydro-3-deoxy-D-gluconate transport via proton symport, reversible, periplasmatic
   2-Dehydro-3-deoxy-D-gluconate [periplasm] + H+ [periplasm] <-> 2-Dehydro-3-deoxy-D-gluconate [cytosol] + H+ [cytosol]

11. 2-Demethylmenaquinone 8 diffusion extracellular to periplasm
   2-Demethylmenaquinone 8 [extracellular space] <-> 2-Demethylmenaquinone 8 [periplasm]

12. 2-Demethylmenaquinone 8 uptake via ABC transporter, periplasmatic
   2-Demethylmenaquinone 8 [periplasm] + ATP [cytosol] + H2O [cytosol] -> 2-Demethylmenaquinone 8 [cytosol] + ADP [cytosol] + H+ [cytosol] + phosphate [cytosol]

13. (3,4-dihydroxyphenyl)acetate diffusion extracellular to periplasm
   (3,4-dihydroxyphenyl)acetate [extracellular space] <-> (3,4-dihydroxyphenyl)acetate [periplasm]

14. (3,4-dihydroxyphenyl)acetate transport in via proton symport reversible, periplasmatic
   (3,4-dihydroxyphenyl)acetate [periplasm] + H+ [periplasm] <-> (3,4-dihydroxyphenyl)acetate [cytosol] + H+ [cytosol]

15. L-dopa diffusion extracellular to periplasm
   L-dopa [extracellular space] <-> L-dopa [periplasm]

16. L-Dopa/Dopamine antiport, periplasmatic
   L-dopa [periplasm] + Dopamine [cytosol] <-> L-dopa [cytosol] + Dopamine [periplasm]

17. Dopamine diffusion extracellular to periplasm
   Dopamine [extracellular space] <-> Dopamine [periplasm]

18. 3-Hydroxyphenylacetate diffusion extracellular to periplasm
   3-Hydroxyphenylacetate [extracellular space] <-> 3-Hydroxyphenylacetate [periplasm]

19. 3-Hydroxyphenylacetate transport in via proton symport reversible, periplasmatic
   3-Hydroxyphenylacetate [periplasm] + H+ [periplasm] <-> 3-Hydroxyphenylacetate [cytosol] + H+ [cytosol]

20. 4-Aminobutanoate diffusion extracellular to periplasm
   4-Aminobutanoate [extracellular space] <-> 4-Aminobutanoate [periplasm]

21. Transport of 4-Aminobutyrate  via Proton Symport, Reversible, periplasmatic
   4-Aminobutanoate [periplasm] + H+ [periplasm] <-> 4-Aminobutanoate [cytosol] + H+ [cytosol]

22. 5-aminosalicylic acid (Mesalamine) diffusion extracellular to periplasm
   5-Aminosalicylic Acid (Mesalamine) [extracellular space] <-> 5-Aminosalicylic Acid (Mesalamine) [periplasm]

23. 5-aminosalicylic acid permease, periplasmatic
   5-Aminosalicylic Acid (Mesalamine) [periplasm] <-> 5-Aminosalicylic Acid (Mesalamine) [cytosol]

24. 5-Fluorouracil diffusion extracellular to periplasm
   5-Fluorouracil [extracellular space] <-> 5-Fluorouracil [periplasm]

25. 5-Fluorouracil transport via Faciliated Diffusion, periplasmatic
   5-Fluorouracil [periplasm] <-> 5-Fluorouracil [cytosol]

26. 7-Aminoclonazepam diffusion extracellular to periplasm
   7-Aminoclonazepam [extracellular space] <-> 7-Aminoclonazepam [periplasm]

27. N-Acetyl-5-Aminosalicylic Acid permease, periplasmatic
   N-Acetyl-5-Aminosalicylic Acid [cytosol] <-> N-Acetyl-5-Aminosalicylic Acid [periplasm]

28. N-Acetyl-5-Aminosalicylic Acid diffusion extracellular to periplasm
   N-Acetyl-5-Aminosalicylic Acid [extracellular space] <-> N-Acetyl-5-Aminosalicylic Acid [periplasm]

29. acetaldehyde diffusion extracellular to periplasm
   Acetaldehyde [extracellular space] <-> Acetaldehyde [periplasm]

30. Acetaldehyde Reversible Transport, periplasmatic
   Acetaldehyde [periplasm] <-> Acetaldehyde [cytosol]

31. N-acetyl-D-glucosamine diffusion extracellular to periplasm
   N-acetyl-D-glucosamine [extracellular space] <-> N-acetyl-D-glucosamine [periplasm]

32. N-acetylglucosamine transport via proton symport irreversible, periplasmatic
   N-acetyl-D-glucosamine [periplasm] + H+ [periplasm] -> N-acetyl-D-glucosamine [cytosol] + H+ [cytosol]

33. N-Acetyl-D-glucosamine transport via PEP:Pyr PTS, periplasmatic
   N-acetyl-D-glucosamine [periplasm] + Phosphoenolpyruvate [cytosol] -> N-acetyl-D-glucosamine 6-phosphate(2-) [cytosol] + Pyruvate [cytosol]

34. Transport of Pyruvate Reversible via Proton Symport, periplasmatic
   H+ [periplasm] + Pyruvate [periplasm] <-> H+ [cytosol] + Pyruvate [cytosol]

35. N-Acetylisoniazid permease, periplasmatic
   N-Acetylisoniazid [cytosol] <-> N-Acetylisoniazid [periplasm]

36. N-Acetylisoniazid diffusion extracellular to periplasm
   N-Acetylisoniazid [extracellular space] <-> N-Acetylisoniazid [periplasm]

37. N-acetylneuraminate diffusion extracellular to periplasm
   N-acetylneuraminate [extracellular space] <-> N-acetylneuraminate [periplasm]

38. N-acetylneuraminic acid uptake via ABC transporter, periplasmatic
   N-acetylneuraminate [periplasm] + ATP [cytosol] + H2O [cytosol] -> N-acetylneuraminate [cytosol] + ADP [cytosol] + H+ [cytosol] + phosphate [cytosol]

39. acetate diffusion extracellular to periplasm
   Acetate [extracellular space] <-> Acetate [periplasm]

40. acetate transporter, periplasmatic
   Acetate [periplasm] <-> Acetate [cytosol]

41. Adenine diffusion extracellular to periplasm
   Adenine [extracellular space] <-> Adenine [periplasm]

42. Adenosine diffusion extracellular to periplasm
   Adenosine [extracellular space] <-> Adenosine [periplasm]

43. Adenosine Transport Cnt3, periplasmatic
   Adenosine [periplasm] + H+ [periplasm] <-> Adenosine [cytosol] + H+ [cytosol]

44. Adenosylcobalamin diffusion extracellular to periplasm
   Adenosylcobalamin [extracellular space] <-> Adenosylcobalamin [periplasm]

45. 2-Oxoglutarate diffusion extracellular to periplasm
   2-Oxoglutarate [extracellular space] <-> 2-Oxoglutarate [periplasm]

46. 2-oxoglutarate reversible transport via symport, periplasmatic
   2-Oxoglutarate [periplasm] + H+ [periplasm] <-> 2-Oxoglutarate [cytosol] + H+ [cytosol]

47. L-alanyl-L-aspartate diffusion extracellular to periplasm
   L-alanyl-L-aspartate [extracellular space] <-> L-alanyl-L-aspartate [periplasm]

48. L-alanyl-L-aspartate transport via ABC system, periplasmatic
   L-alanyl-L-aspartate [periplasm] + ATP [cytosol] + H2O [cytosol] -> ADP [cytosol] + L-alanyl-L-aspartate [cytosol] + H+ [cytosol] + phosphate [cytosol]

49. L-alanyl-L-glutamine diffusion extracellular to periplasm
   L-alanyl-L-glutamine [extracellular space] <-> L-alanyl-L-glutamine [periplasm]

50. L-alanyl-L-glutamine transport via ABC system, periplasmatic
   L-alanyl-L-glutamine [periplasm] + ATP [cytosol] + H2O [cytosol] -> ADP [cytosol] + L-alanyl-L-glutamine [cytosol] + H+ [cytosol] + phosphate [cytosol]

51. L-alanyl-L-glutamate diffusion extracellular to periplasm
   L-alanyl-L-glutamate [extracellular space] <-> L-alanyl-L-glutamate [periplasm]

52. L-alanyl-L-glutamate transport via ABC system, periplasmatic
   L-alanyl-L-glutamate [periplasm] + ATP [cytosol] + H2O [cytosol] -> ADP [cytosol] + L-alanyl-L-glutamate [cytosol] + H+ [cytosol] + phosphate [cytosol]

53. L-alanylglycine diffusion extracellular to periplasm
   L-alanylglycine [extracellular space] <-> L-alanylglycine [periplasm]

54. L-alanylglycine transport via ABC system, periplasmatic
   L-alanylglycine [periplasm] + ATP [cytosol] + H2O [cytosol] -> ADP [cytosol] + L-alanylglycine [cytosol] + H+ [cytosol] + phosphate [cytosol]

55. L-alanyl-L-histidine diffusion extracellular to periplasm
   L-alanyl-L-histidine [extracellular space] <-> L-alanyl-L-histidine [periplasm]

56. L-alanyl-L-histidine transport via ABC system, periplasmatic
   L-alanyl-L-histidine [periplasm] + ATP [cytosol] + H2O [cytosol] -> ADP [cytosol] + L-alanyl-L-histidine [cytosol] + H+ [cytosol] + phosphate [cytosol]

57. L-alanyl-L-leucine diffusion extracellular to periplasm
   L-alanyl-L-leucine [extracellular space] <-> L-alanyl-L-leucine [periplasm]

58. L-alanyl-L-leucine transport via ABC system, periplasmatic
   L-alanyl-L-leucine [periplasm] + ATP [cytosol] + H2O [cytosol] -> ADP [cytosol] + L-alanyl-L-leucine [cytosol] + H+ [cytosol] + phosphate [cytosol]

59. L-alanyl-L-threonine diffusion extracellular to periplasm
   L-alanyl-L-threonine [extracellular space] <-> L-alanyl-L-threonine [periplasm]

60. L-alanyl-L-threonine transport via ABC system, periplasmatic
   L-alanyl-L-threonine [periplasm] + ATP [cytosol] + H2O [cytosol] -> ADP [cytosol] + L-alanyl-L-threonine [cytosol] + H+ [cytosol] + phosphate [cytosol]

61. D-alanine diffusion extracellular to periplasm
   D-alanine [extracellular space] <-> D-alanine [periplasm]

62. D-Alanine Transport via Proton Symport, periplasmatic
   D-alanine [periplasm] + H+ [periplasm] <-> D-alanine [cytosol] + H+ [cytosol]

63. L-alanine diffusion extracellular to periplasm
   L-alanine [extracellular space] <-> L-alanine [periplasm]

64. Transport of Alanine via Pat4, periplasmatic
   L-alanine [periplasm] <-> L-alanine [cytosol]

65. L-alanine transport in via proton symport, periplasmatic
   L-alanine [periplasm] + H+ [periplasm] -> L-alanine [cytosol] + H+ [cytosol]

66. Allantoin diffusion extracellular to periplasm
   Allantoin [extracellular space] <-> Allantoin [periplasm]

67. Allatoin transport in via proton symport, periplasmatic
   Allantoin [periplasm] + H+ [periplasm] <-> Allantoin [cytosol] + H+ [cytosol]

68. 7-Amino Nitrozepam diffusion extracellular to periplasm
   7-Amino Nitrozepam [extracellular space] <-> 7-Amino Nitrozepam [periplasm]

69. Arabinotriose diffusion extracellular to periplasm
   Arabinotriose [extracellular space] <-> Arabinotriose [periplasm]

70. L-arabinose diffusion extracellular to periplasm
   L-arabinose [extracellular space] <-> L-arabinose [periplasm]

71. L-arabinose transport via ABC system, periplasmatic, EC 3.6.3.17
   L-arabinose [periplasm] + ATP [cytosol] + H2O [cytosol] -> ADP [cytosol] + L-arabinose [cytosol] + H+ [cytosol] + phosphate [cytosol]

72. Arbutin diffusion extracellular to periplasm
   Arbutin [extracellular space] <-> Arbutin [periplasm]

73. arbutin transport via PEP:Pyr PTS, periplasmatic
   Arbutin [periplasm] + Phosphoenolpyruvate [cytosol] -> Arbutin 6-phosphate [cytosol] + Pyruvate [cytosol]

74. L-arginine diffusion extracellular to periplasm
   L-arginine [extracellular space] <-> L-arginine [periplasm]

75. Y+Lat2 Utilized Transport, periplasmatic
   L-arginine [periplasm] + Ornithine [cytosol] <-> L-arginine [cytosol] + Ornithine [periplasm]

76. ornithine transport via ABC system, periplasmatic, EC 3.6.3.21
   ATP [cytosol] + H2O [cytosol] + Ornithine [periplasm] -> ADP [cytosol] + H+ [cytosol] + Ornithine [cytosol] + phosphate [cytosol]

77. orntithine reversible transport in via proton symport, periplasmatic
   H+ [periplasm] + Ornithine [periplasm] <-> H+ [cytosol] + Ornithine [cytosol]

78. putrescine/ornithine antiporter, periplasmatic
   Ornithine [cytosol] + Putrescine [periplasm] <-> Ornithine [periplasm] + Putrescine [cytosol]

79. Ornithine diffusion extracellular to periplasm
   Ornithine [extracellular space] <-> Ornithine [periplasm]

80. L-aspartate diffusion extracellular to periplasm
   L-aspartate [extracellular space] <-> L-aspartate [periplasm]

81. L-aspartate transport via ABC system, periplasmatic, EC 3.6.3.21
   L-aspartate [periplasm] + ATP [cytosol] + H2O [cytosol] -> ADP [cytosol] + L-aspartate [cytosol] + H+ [cytosol] + phosphate [cytosol]

82. Aspartate transport via proton symport (2 H) irreversible, periplasmatic
   L-aspartate [periplasm] + 2 H+ [periplasm] -> L-aspartate [cytosol] + 2 H+ [cytosol]

83. L-asparate transport via proton symport (3 H), periplasmatic
   L-aspartate [periplasm] + 3 H+ [periplasm] -> L-aspartate [cytosol] + 3 H+ [cytosol]

84. Benzamide transport via proton symport, periplasm
   Benzamide [periplasm] + H+ [periplasm] <-> Benzamide [cytosol] + H+ [cytosol]

85. beta-glucuronidase reaction product export Benzoate, periplasmatic
   benzoate [cytosol] -> benzoate [periplasm]

86. benzoate diffusion extracellular to periplasm
   benzoate [extracellular space] <-> benzoate [periplasm]

87. chenodeoxycholate diffusion extracellular to periplasm
   chenodeoxycholate [extracellular space] <-> chenodeoxycholate [periplasm]

88. calcium(2+) diffusion extracellular to periplasm, EC 3.6.3.8
   calcium(2+) [extracellular space] <-> calcium(2+) [periplasm]

89. Calcium transport via proton antiport, irreversible, periplasmatic
   calcium(2+) [periplasm] + H+ [cytosol] -> calcium(2+) [cytosol] + H+ [periplasm]

90. Cob(I)alamin diffusion extracellular to periplasm
   Cob(I)alamin [extracellular space] <-> Cob(I)alamin [periplasm]

91. Cob(1)alamin transport via ABC system, periplasmatic, EC 3.6.3.33
   ATP [cytosol] + Cob(I)alamin [periplasm] + H2O [cytosol] -> ADP [cytosol] + Cob(I)alamin [cytosol] + H+ [cytosol] + phosphate [cytosol]

92. Cobalamin secretion, periplasmatic
   Cob(I)alamin [cytosol] -> Cob(I)alamin [periplasm]

93. Cob(II)alamin diffusion extracellular to periplasm
   Cob(II)alamin [extracellular space] <-> Cob(II)alamin [periplasm]

94. Cob(II)alamin transport via ABC system, periplasmatic
   ATP [cytosol] + Cob(II)alamin [periplasm] + H2O [cytosol] -> ADP [cytosol] + Cob(II)alamin [cytosol] + H+ [cytosol] + phosphate [cytosol]

95. Release of B12 by SIMPle Diffusion, periplasmatic
   Adenosylcobalamin [cytosol] -> Adenosylcobalamin [periplasm]

96. cadmium transport out via ABC system, periplasmatic
   ATP [cytosol] + Cadmium [cytosol] + H2O [cytosol] -> ADP [cytosol] + Cadmium [periplasm] + H+ [cytosol] + phosphate [cytosol]

97. Cadmium diffusion extracellular to periplasm
   Cadmium [extracellular space] <-> Cadmium [periplasm]

98. L-cysteinylglycine diffusion extracellular to periplasm
   L-cysteinylglycine [extracellular space] <-> L-cysteinylglycine [periplasm]

99. L-cysteinylglycine transport via ABC system, periplasmatic
   ATP [cytosol] + L-cysteinylglycine [periplasm] + H2O [cytosol] -> ADP [cytosol] + L-cysteinylglycine [cytosol] + H+ [cytosol] + phosphate [cytosol]

100. Chloramphenicol diffusion extracellular to periplasm
   Chloramphenicol [extracellular space] <-> Chloramphenicol [periplasm]

101. Cholate diffusion extracellular to periplasm
   Cholate [extracellular space] <-> Cholate [periplasm]

102. Citrate diffusion extracellular to periplasm
   Citrate [extracellular space] <-> Citrate [periplasm]

103. citrate transport in via proton symport, periplasmatic
   Citrate [periplasm] + H+ [periplasm] -> Citrate [cytosol] + H+ [cytosol]

104. Citrate transport via succinate antiport, periplasmatic
   Citrate [periplasm] + Succinate [cytosol] <-> Citrate [cytosol] + Succinate [periplasm]

105. succinate transport via proton symport (2 H), periplasmatic
   2 H+ [periplasm] + Succinate [periplasm] -> 2 H+ [cytosol] + Succinate [cytosol]

106. Succinate transport via diffusion, periplasmatic
   Succinate [cytosol] <-> Succinate [periplasm]

107. Succintate transport via proton symport (3 H), periplasmatic
   3 H+ [periplasm] + Succinate [periplasm] -> 3 H+ [cytosol] + Succinate [cytosol]

108. Succinate diffusion extracellular to periplasm
   Succinate [extracellular space] <-> Succinate [periplasm]

109. Chloride diffusion extracellular to periplasm
   Chloride [extracellular space] <-> Chloride [periplasm]

110. Major Facilitator(MFS) TCDB:2.A.1.14.6, periplasmatic
   Chloride [periplasm] <-> Chloride [cytosol]

111. carbon dioxide diffusion extracellular to periplasm
   CO2 [extracellular space] <-> CO2 [periplasm]

112. CO2 Transporter via Diffusion, periplasmatic
   CO2 [periplasm] <-> CO2 [cytosol]

113. Co2+ diffusion extracellular to periplasm
   Co2+ [extracellular space] <-> Co2+ [periplasm]

114. cobalt transport in/out via permease (no H+), periplasmatic
   Co2+ [cytosol] <-> Co2+ [periplasm]

115. L-Carnitine diffusion extracellular to periplasm
   L-Carnitine [extracellular space] <-> L-Carnitine [periplasm]

116. Carnitine/butyrobetaine antiporter, periplasmatic
   L-Carnitine [periplasm] + gamma-butyrobetaine [cytosol] <-> L-Carnitine [cytosol] + gamma-butyrobetaine [periplasm]

117. gamma-butyrobetaine diffusion extracellular to periplasm
   gamma-butyrobetaine [extracellular space] <-> gamma-butyrobetaine [periplasm]

118. cytosine diffusion extracellular to periplasm
   cytosine [extracellular space] <-> cytosine [periplasm]

119. cytosine transport in via proton symport, periplasmatic
   cytosine [periplasm] + H+ [periplasm] -> cytosine [cytosol] + H+ [cytosol]

120. crotonobetaine diffusion extracellular to periplasm
   crotonobetaine [extracellular space] <-> crotonobetaine [periplasm]

121. Crotonobetaine transport, periplasmatic
   crotonobetaine [cytosol] -> crotonobetaine [periplasm]

122. Cu2+ diffusion extracellular to periplasm
   Cu2+ [extracellular space] <-> Cu2+ [periplasm]

123. Copper transport via ABC system, periplasmatic
   ATP [cytosol] + Cu2+ [periplasm] + H2O [cytosol] -> ADP [cytosol] + Cu2+ [cytosol] + H+ [cytosol] + phosphate [cytosol]

124. Copper export via ATPase, periplasmatic
   ATP [cytosol] + Cu2+ [cytosol] + H2O [cytosol] -> ADP [cytosol] + Cu2+ [periplasm] + H+ [cytosol] + phosphate [cytosol]

125. L-cysteine diffusion extracellular to periplasm
   L-cysteine [extracellular space] <-> L-cysteine [periplasm]

126. L-cysteine reversible transport via proton symport, periplasmatic
   L-cysteine [periplasm] + H+ [periplasm] <-> L-cysteine [cytosol] + H+ [cytosol]

127. Cytidine diffusion extracellular to periplasm
   Cytidine [extracellular space] <-> Cytidine [periplasm]

128. Cytidine Transport in via Proton Symport, Reversible, periplasmatic
   Cytidine [periplasm] + H+ [periplasm] <-> Cytidine [cytosol] + H+ [cytosol]

129. Clonazepam diffusion extracellular to periplasm
   Clonazepam [extracellular space] <-> Clonazepam [periplasm]

130. 2-deoxyadenosine diffusion extracellular to periplasm
   2-deoxyadenosine [extracellular space] <-> 2-deoxyadenosine [periplasm]

131. deoxyadenosine transport in via proton symport reversible, periplasmatic
   2-deoxyadenosine [periplasm] + H+ [periplasm] <-> 2-deoxyadenosine [cytosol] + H+ [cytosol]

132. deoxycholic acid diffusion extracellular to periplasm
   deoxycholic acid [extracellular space] <-> deoxycholic acid [periplasm]

133. Deoxycytidine diffusion extracellular to periplasm
   Deoxycytidine [extracellular space] <-> Deoxycytidine [periplasm]

134. deoxycytidine transport in via proton symport reversible, periplasmatic
   Deoxycytidine [periplasm] + H+ [periplasm] <-> Deoxycytidine [cytosol] + H+ [cytosol]

135. Gemcitabine diffusion extracellular to periplasm
   Gemcitabine [extracellular space] <-> Gemcitabine [periplasm]

136. Cytidine Deaminase (Gemcitabine), periplasmatic
   Gemcitabine + H2O + H+ -> 2,2-Difluorodeoxyuridine + Ammonium  (periplasm)

137. 2,2-Difluorodeoxyuridine diffusion extracellular to periplasm
   2,2-Difluorodeoxyuridine [extracellular space] <-> 2,2-Difluorodeoxyuridine [periplasm]

138. glycochenodeoxycholate diffusion extracellular to periplasm
   glycochenodeoxycholate [extracellular space] <-> glycochenodeoxycholate [periplasm]

139. Deoxyguanosine diffusion extracellular to periplasm
   Deoxyguanosine [extracellular space] <-> Deoxyguanosine [periplasm]

140. deoxyguanosine transport in via proton symport, periplasmatic
   Deoxyguanosine [periplasm] + H+ [periplasm] -> Deoxyguanosine [cytosol] + H+ [cytosol]

141. Deoxyinosine diffusion extracellular to periplasm
   Deoxyinosine [extracellular space] <-> Deoxyinosine [periplasm]

142. deoxyinosine transport in via proton symport, periplasmatic
   Deoxyinosine [periplasm] + H+ [periplasm] -> Deoxyinosine [cytosol] + H+ [cytosol]

143. Dimethyl sulfoxide diffusion extracellular to periplasm
   Dimethyl sulfoxide [extracellular space] <-> Dimethyl sulfoxide [periplasm]

144. Dimethyl sulfide diffusion extracellular to periplasm
   Dimethyl sulfide [extracellular space] <-> Dimethyl sulfide [periplasm]

145. 2-deoxy-D-ribose diffusion extracellular to periplasm
   2-deoxy-D-ribose [extracellular space] <-> 2-deoxy-D-ribose [periplasm]

146. Deoxyribose transport via ABC system, periplasmatic
   ATP [cytosol] + 2-deoxy-D-ribose [periplasm] + H2O [cytosol] -> ADP [cytosol] + 2-deoxy-D-ribose [cytosol] + H+ [cytosol] + phosphate [cytosol]

147. Deoxyuridine diffusion extracellular to periplasm
   Deoxyuridine [extracellular space] <-> Deoxyuridine [periplasm]

148. deoxyuridine transport in via proton symport, periplasmatic
   Deoxyuridine [periplasm] + H+ [periplasm] -> Deoxyuridine [cytosol] + H+ [cytosol]

149. etha[c] diffusion extracellular to periplasm
   Ethanolamine [extracellular space] <-> Ethanolamine [periplasm]

150. Ethanolamine transport in via proton symport, periplasmatic
   Ethanolamine [periplasm] + H+ [periplasm] -> Ethanolamine [cytosol] + H+ [cytosol]

151. ethanol diffusion extracellular to periplasm
   Ethanol [extracellular space] <-> Ethanol [periplasm]

152. ethanol reversible transport via proton symport, periplasmatic
   Ethanol [periplasm] + H+ [periplasm] <-> Ethanol [cytosol] + H+ [cytosol]

153. 5-Fluorocytosine diffusion extracellular to periplasm
   5-Fluorocytosine [extracellular space] <-> 5-Fluorocytosine [periplasm]

154. 5-fluorocytosine transport via Faciliated Diffusion, periplasmatic
   5-Fluorocytosine [periplasm] <-> 5-Fluorocytosine [cytosol]

155. Fe2+ diffusion extracellular to periplasm
   Fe2+ [extracellular space] <-> Fe2+ [periplasm]

156. iron (II) transport via ABC system, periplasmatic
   ATP [cytosol] + Fe2+ [periplasm] + H2O [cytosol] -> ADP [cytosol] + Fe2+ [cytosol] + H+ [cytosol] + phosphate [cytosol]

157. Fe3+ diffusion extracellular to periplasm
   Fe3+ [extracellular space] <-> Fe3+ [periplasm]

158. iron (III) transport via ABC system, periplasmatic, EC 3.6.3.30
   ATP [cytosol] + Fe3+ [periplasm] + H2O [cytosol] -> ADP [cytosol] + Fe3+ [cytosol] + H+ [cytosol] + phosphate [cytosol]

159. Ferrichrome diffusion extracellular to periplasm
   Ferrichrome [extracellular space] <-> Ferrichrome [periplasm]

160. Ferrichrome transport via ABC module, periplasmatic, EC 3.6.3.34
   ATP [cytosol] + Ferrichrome [periplasm] + H2O [cytosol] -> ADP [cytosol] + Ferrichrome [cytosol] + H+ [cytosol] + phosphate [cytosol]

161. Formate diffusion extracellular to periplasm
   Formate [extracellular space] <-> Formate [periplasm]

162. formate transport in via proton symport, periplasmatic
   Formate [periplasm] + H+ [periplasm] <-> Formate [cytosol] + H+ [cytosol]

163. D-Fructose diffusion extracellular to periplasm
   D-Fructose [extracellular space] <-> D-Fructose [periplasm]

164. D-fructose transport via PEP:Pyr PTS, periplasmatic
   D-Fructose [periplasm] + Phosphoenolpyruvate [cytosol] -> D-Fructose 1-phosphate [cytosol] + Pyruvate [cytosol]

165. L-Fucose 1-phosphate diffusion extracellular to periplasm
   L-Fucose 1-phosphate [extracellular space] <-> L-Fucose 1-phosphate [periplasm]

166. Fucose 1-phosphate transport via phosphate antiport, periplasmatic
   L-Fucose 1-phosphate [periplasm] + 2 phosphate [cytosol] <-> L-Fucose 1-phosphate [cytosol] + 2 phosphate [periplasm]

167. L-fucose diffusion extracellular to periplasm
   L-fucose [extracellular space] <-> L-fucose [periplasm]

168. L-fucose transport via proton symport (2 per proton), periplasmatic
   2 L-fucose [periplasm] + H+ [periplasm] <-> 2 L-fucose [cytosol] + H+ [cytosol]

169. Fumarate diffusion extracellular to periplasm
   Fumarate [extracellular space] <-> Fumarate [periplasm]

170. Fumarate transport via proton symport (2 H), periplasmatic
   Fumarate [periplasm] + 2 H+ [periplasm] -> Fumarate [cytosol] + 2 H+ [cytosol]

171. fumarate reversible transport via symport, periplasmatic
   Fumarate [periplasm] + H+ [periplasm] <-> Fumarate [cytosol] + H+ [cytosol]

172. D-Glucose 6-phosphate diffusion extracellular to periplasm
   D-Glucose 6-phosphate [extracellular space] <-> D-Glucose 6-phosphate [periplasm]

173. Glucose-6-phosphate transport via phosphate antiport, periplasmatic
   D-Glucose 6-phosphate [periplasm] + 2 phosphate [cytosol] -> D-Glucose 6-phosphate [cytosol] + 2 phosphate [periplasm]

174. D-Galactarate diffusion extracellular to periplasm
   D-Galactarate [extracellular space] <-> D-Galactarate [periplasm]

175. galactarate transport in via proton symport, periplasmatic
   D-Galactarate [periplasm] + H+ [periplasm] <-> D-Galactarate [cytosol] + H+ [cytosol]

176. galactitol diffusion extracellular to periplasm
   galactitol [extracellular space] <-> galactitol [periplasm]

177. Galactitol transport via PEP:Pyr PTS, periplasmatic
   galactitol [periplasm] + Phosphoenolpyruvate [cytosol] -> Galactitol 1-phosphate [cytosol] + Pyruvate [cytosol]

178. galacturonate transport in via proton symport, periplasmatic
   D-Galacturonate [cytosol] + H+ [cytosol] <-> D-Galacturonate [periplasm] + H+ [periplasm]

179. D-Galacturonate diffusion extracellular to periplasm
   D-Galacturonate [extracellular space] <-> D-Galacturonate [periplasm]

180. D-Galactose diffusion extracellular to periplasm
   D-Galactose [extracellular space] <-> D-Galactose [periplasm]

181. D-galactose transport via ABC system, periplasmatic, EC 3.6.3.17
   ATP [cytosol] + D-Galactose [periplasm] + H2O [cytosol] -> ADP [cytosol] + D-Galactose [cytosol] + H+ [cytosol] + phosphate [cytosol]

182. D-Galactose Transport via Proton Symport, periplasmatic
   D-Galactose [periplasm] + 2 H+ [periplasm] <-> D-Galactose [cytosol] + 2 H+ [cytosol]

183. D-Glucosamine diffusion extracellular to periplasm
   D-Glucosamine [extracellular space] <-> D-Glucosamine [periplasm]

184. D-glucosamine transport via PEP:Pyr PTS, periplasmatic
   D-Glucosamine [periplasm] + Phosphoenolpyruvate [cytosol] -> D-Glucosamine 6-phosphate [cytosol] + Pyruvate [cytosol]

185. glucosamine transport (proton symport), periplasmatic
   D-Glucosamine [periplasm] + H+ [periplasm] <-> D-Glucosamine [cytosol] + H+ [cytosol]

186. gamma-butyrobetaine transport, periplasmatic
   gamma-butyrobetaine [cytosol] -> gamma-butyrobetaine [periplasm]

187. glycolaldehyde diffusion extracellular to periplasm
   glycolaldehyde [extracellular space] <-> glycolaldehyde [periplasm]

188. Glycoaldehydye reversible transport, periplasmatic
   glycolaldehyde [periplasm] <-> glycolaldehyde [cytosol]

189. Glycocholate diffusion extracellular to periplasm
   glycocholate [extracellular space] <-> glycocholate [periplasm]

190. D-gluconate diffusion extracellular to periplasm
   D-gluconate [extracellular space] <-> D-gluconate [periplasm]

191. D-gluconate transport via proton symport, reversible, periplasmatic
   D-gluconate [periplasm] + H+ [periplasm] <-> D-gluconate [cytosol] + H+ [cytosol]

192. D-glucarate(2-) diffusion extracellular to periplasm
   D-glucarate(2-) [extracellular space] <-> D-glucarate(2-) [periplasm]

193. glucarate transport in via proton symport, periplasmatic
   D-glucarate(2-) [periplasm] + H+ [periplasm] <-> D-glucarate(2-) [cytosol] + H+ [cytosol]

194. D-glucuronate diffusion extracellular to periplasm
   D-glucuronate [extracellular space] <-> D-glucuronate [periplasm]

195. glucuronate transport in via proton symport, periplasmatic
   D-glucuronate [periplasm] + H+ [periplasm] <-> D-glucuronate [cytosol] + H+ [cytosol]

196. D-glucose diffusion extracellular to periplasm
   D-glucose [extracellular space] <-> D-glucose [periplasm]

197. D-glucose transport via ABC system, periplasmatic, EC 3.6.3.17
   ATP [cytosol] + D-glucose [periplasm] + H2O [cytosol] -> ADP [cytosol] + D-glucose [cytosol] + H+ [cytosol] + phosphate [cytosol]

198. D-glucose transport via PEP:Pyr PTS, periplasmatic
   D-glucose [periplasm] + Phosphoenolpyruvate [cytosol] -> D-Glucose 6-phosphate [cytosol] + Pyruvate [cytosol]

199. D-glucose transport in via proton symport, periplasmatic
   D-glucose [periplasm] + H+ [periplasm] -> D-glucose [cytosol] + H+ [cytosol]

200. L-glutamine diffusion extracellular to periplasm
   L-glutamine [extracellular space] <-> L-glutamine [periplasm]

201. L-glutamine transport via ABC system, periplasmatic, EC 3.6.3.21
   ATP [cytosol] + L-glutamine [periplasm] + H2O [cytosol] -> ADP [cytosol] + L-glutamine [cytosol] + H+ [cytosol] + phosphate [cytosol]

202. L-glutamate diffusion extracellular to periplasm
   L-glutamate [extracellular space] <-> L-glutamate [periplasm]

203. L-glutamate transport via ABC system, periplasmatic, EC 3.6.3.21
   ATP [cytosol] + L-glutamate [periplasm] + H2O [cytosol] -> ADP [cytosol] + L-glutamate [cytosol] + H+ [cytosol] + phosphate [cytosol]

204. L-glutamate transport via proton symport, reversible, periplasmatic
   L-glutamate [periplasm] + H+ [periplasm] <-> L-glutamate [cytosol] + H+ [cytosol]

205. Major Facilitator (Mfs) Tcdb:2.A.18.6.3, periplasmatic
   L-glutamate [periplasm] + Sodium [periplasm] -> L-glutamate [cytosol] + Sodium [cytosol]

206. Glycyl-L-asparagine diffusion extracellular to periplasm
   Glycyl-L-asparagine [extracellular space] <-> Glycyl-L-asparagine [periplasm]

207. Glycyl-L-asparagine transport via ABC system, periplasmatic
   ATP [cytosol] + Glycyl-L-asparagine [periplasm] + H2O [cytosol] -> ADP [cytosol] + Glycyl-L-asparagine [cytosol] + H+ [cytosol] + phosphate [cytosol]

208. Glycyl-L-aspartate diffusion extracellular to periplasm
   Glycyl-L-aspartate [extracellular space] <-> Glycyl-L-aspartate [periplasm]

209. Glycyl-L-aspartate transport via ABC system, periplasmatic
   ATP [cytosol] + Glycyl-L-aspartate [periplasm] + H2O [cytosol] -> ADP [cytosol] + Glycyl-L-aspartate [cytosol] + H+ [cytosol] + phosphate [cytosol]

210. glycine betaine diffusion extracellular to periplasm
   glycine betaine [extracellular space] <-> glycine betaine [periplasm]

211. Glycine betaine transport via ABC system, periplasmatic
   ATP [cytosol] + glycine betaine [periplasm] + H2O [cytosol] -> ADP [cytosol] + glycine betaine [cytosol] + H+ [cytosol] + phosphate [cytosol]

212. Glycerol 3-phosphate diffusion extracellular to periplasm
   Glycerol 3-phosphate [extracellular space] <-> Glycerol 3-phosphate [periplasm]

213. sn-Glycerol 3-phosphate transport via ABC system, periplasmatic, EC 3.6.3.20
   ATP [cytosol] + Glycerol 3-phosphate [periplasm] + H2O [cytosol] -> ADP [cytosol] + Glycerol 3-phosphate [cytosol] + H+ [cytosol] + phosphate [cytosol]

Subsystem: Transport, periplasmatic